Biosynthesis of nucleotide sugars - Colletes gigas
KEGG pathway cgig01250
Organism: Colletes gigas (Eukaryotes > Animals > Insects > Hymenoptera)
The steps and any description are KEGG's general ones. This genome's genes are matched to them by orthology.
Class: Pathway map

## UDP-GlcNAc biosynthesis, eukaryotes, Fru-6P => UDP-GlcNAc (module M00892, complete in this genome)
1) D-Fructose 6-phosphate => D-Glucosamine 6-phosphate. L-Glutamine + D-Fructose 6-phosphate <=> L-Glutamate + D-Glucosamine 6-phosphate (R00768, EC 2.6.1.16). Catalysed by glutamine---fructose-6-phosphate transaminase (isomerizing): 122405266.
2) D-Glucosamine 6-phosphate => N-Acetyl-D-glucosamine 6-phosphate. Acetyl-CoA + D-Glucosamine 6-phosphate <=> CoA + N-Acetyl-D-glucosamine 6-phosphate (R02058, EC 2.3.1.4). Catalysed by glucosamine-phosphate N-acetyltransferase: Gnpnat (122398747).
3) N-Acetyl-D-glucosamine 6-phosphate <=> N-Acetyl-alpha-D-glucosamine 1-phosphate (R08193, EC 5.4.2.3). Catalysed by phosphoacetylglucosamine mutase: nst (122402501).
4) N-Acetyl-alpha-D-glucosamine 1-phosphate => UDP-N-acetyl-alpha-D-glucosamine. UTP + N-Acetyl-alpha-D-glucosamine 1-phosphate <=> Diphosphate + UDP-N-acetyl-alpha-D-glucosamine (R00416, EC 2.7.7.23). Catalysed by UDP-N-acetylglucosamine/UDP-N-acetylgalactosamine diphosphorylase: mmy (122404717).

## UDP-Glc biosynthesis, Glc => UDP-Glc (module M00549, complete in this genome)
1) alpha-D-Glucose => alpha-D-Glucose 6-phosphate. ATP + alpha-D-Glucose <=> ADP + alpha-D-Glucose 6-phosphate (R01786, EC 2.7.1.1). Catalysed by hexokinase: 122404840, Hex-A (122405464).
2) alpha-D-Glucose 6-phosphate => D-Glucose 1-phosphate. D-Glucose 1-phosphate <=> alpha-D-Glucose 6-phosphate (R00959, EC 5.4.2.2). Catalysed by phosphoglucomutase: Pgm1 (122405391); phosphoglucomutase / phosphopentomutase: Pgm2a (122399761).
3) D-Glucose 1-phosphate => UDP-glucose. UTP + D-Glucose 1-phosphate <=> Diphosphate + UDP-glucose (R00289, EC 2.7.7.9). Catalysed by UTP--glucose-1-phosphate uridylyltransferase: UGP (122397580).

## GDP-Man biosynthesis, Man => GDP-Man (module M01015, complete in this genome)
1) D-Mannose => D-Mannose 6-phosphate. ATP + D-Mannose <=> ADP + D-Mannose 6-phosphate (R01326, EC 2.7.1.1). Catalysed by hexokinase: 122404840, Hex-A.
2) D-Mannose 6-phosphate <=> D-Mannose 1-phosphate (R01818, EC 5.4.2.8). Catalysed by phosphomannomutase: Pmm2 (122396454).
3) D-Mannose 1-phosphate => GDP-mannose. GTP + D-Mannose 1-phosphate <=> Diphosphate + GDP-mannose (R00885, EC 2.7.7.13). Catalysed by mannose-1-phosphate guanylyltransferase: Gmppa (122400151), Gmppb (122404718).

## UDP-Gal biosynthesis, Gal => UDP-Gal (module M00554, complete in this genome)
1) alpha-D-Galactose => alpha-D-Galactose 1-phosphate. ATP + alpha-D-Galactose <=> ADP + alpha-D-Galactose 1-phosphate (R01092, EC 2.7.1.6). Catalysed by galactokinase: 122403898.
2) alpha-D-Galactose 1-phosphate => UDP-alpha-D-galactose. UDP-glucose + alpha-D-Galactose 1-phosphate <=> D-Glucose 1-phosphate + UDP-alpha-D-galactose (R00955, EC 2.7.7.12). Catalysed by UDPglucose--hexose-1-phosphate uridylyltransferase: Galt (122397516).

## GDP-L-Fuc biosynthesis, GDP-Man => GDP-L-Fuc (module M01016, complete in this genome)
1) GDP-mannose => GDP-4-dehydro-6-deoxy-D-mannose. GDP-mannose <=> GDP-4-dehydro-6-deoxy-D-mannose + H2O (R00888, EC 4.2.1.47). Catalysed by GDPmannose 4,6-dehydratase: Gmd (122395046).
2) GDP-4-dehydro-6-deoxy-D-mannose => GDP-L-fucose. GDP-L-fucose + NADP+ <=> GDP-4-dehydro-6-deoxy-D-mannose + NADPH + H+ (R05692, EC 1.1.1.271). Catalysed by GDP-L-fucose synthase: Gmer (122403279).

## UDP-Galf biosynthesis, UDP-Glc => UDP-Galf (module M01004, complete in this genome)
1) UDP-glucose <=> UDP-alpha-D-galactose (R00291, EC 5.1.3.2). Catalysed by UDP-glucose 4-epimerase: Gale (122397660), 122403405.
2) UDP-alpha-D-galactose <=> UDP-alpha-D-galactofuranose (R00505, EC 5.4.99.9). Catalysed by UDP-galactopyranose mutase: 122404217, 122404345.

## UDP-Xyl/L-Ara biosynthesis, UDP-Glc => UDP-Xyl => UDP-L-Ala (module M00997, partly present)
1) UDP-glucose => UDP-glucuronate. UDP-glucose + H2O + 2 NAD+ <=> UDP-glucuronate + 2 NADH + 2 H+ (R00286, EC 1.1.1.22). Catalysed by UDPglucose 6-dehydrogenase: sgl (122399360).
2) UDP-glucuronate => UDP-D-xylose. UDP-glucuronate <=> UDP-D-xylose + CO2 (R01384, EC 4.1.1.35). Catalysed by UDP-glucuronate decarboxylase: Uxs (122401004).
3) UDP-D-xylose <=> UDP-L-arabinose. Reaction R01473. No gene is listed for this step.

## Further reactions
N-Acetylneuraminate 9-phosphate => N-Acetylneuraminate. N-Acetylneuraminate 9-phosphate + H2O <=> N-Acetylneuraminate + Orthophosphate (R01805, EC 3.1.3.29). Catalysed by N-acylneuraminate-9-phosphatase: 122399139.
D-Fructose 6-phosphate <=> D-Mannose 6-phosphate. D-Mannose 6-phosphate <=> D-Fructose 6-phosphate (R00772, EC 5.3.1.8). Catalysed by mannose-6-phosphate isomerase: Mpi (122401100).
N-Acetyl-alpha-D-galactosamine 1-phosphate => UDP-N-acetyl-D-galactosamine. UTP + N-Acetyl-alpha-D-galactosamine 1-phosphate <=> Diphosphate + UDP-N-acetyl-D-galactosamine (R10183, EC 2.7.7.83). Catalysed by UDP-N-acetylglucosamine/UDP-N-acetylgalactosamine diphosphorylase: mmy.
myo-Inositol => D-Glucuronate. myo-Inositol + Oxygen <=> D-Glucuronate + H2O (R01184, EC 1.13.99.1). Catalysed by inositol oxygenase: Miox (122398022).
N-Acetyl-D-glucosamine => N-Acetyl-D-glucosamine 6-phosphate. ATP + N-Acetyl-D-glucosamine <=> ADP + N-Acetyl-D-glucosamine 6-phosphate (R01201, EC 2.7.1.59). Catalysed by N-acetylglucosamine kinase: Nagk (122405471).
alpha-D-Glucose 6-phosphate <=> D-Fructose 6-phosphate (R13199, EC 5.3.1.9). Catalysed by glucose-6-phosphate isomerase: Pgi (122404871).
UDP-L-arabinose <=> UDP-L-arabinofuranose (R09009, EC 5.4.99.9). Catalysed by UDP-galactopyranose mutase: 122404217, 122404345.
D-Fructose => D-Fructose 6-phosphate. ATP + D-Fructose <=> ADP + D-Fructose 6-phosphate (R00760, EC 2.7.1.1). Catalysed by hexokinase: 122404840, Hex-A.
D-Glucosamine => D-Glucosamine 6-phosphate. ATP + D-Glucosamine <=> ADP + D-Glucosamine 6-phosphate (R01961, EC 2.7.1.1). Catalysed by hexokinase: 122404840, Hex-A.
N-Acetyl-D-galactosamine => N-Acetyl-alpha-D-galactosamine 1-phosphate. N-Acetyl-D-galactosamine + ATP <=> N-Acetyl-alpha-D-galactosamine 1-phosphate + ADP (R08967, EC 2.7.1.157). Catalysed by N-acetylgalactosamine kinase: Galk (122394976).

## Modules complete in this genome
UDP-Glc biosynthesis, Glc => UDP-Glc (M00549)
UDP-Gal biosynthesis, Gal => UDP-Gal (M00554)
UDP-GlcNAc biosynthesis, eukaryotes, Fru-6P => UDP-GlcNAc (M00892)
GDP-L-Fuc biosynthesis, GDP-Man => GDP-L-Fuc (M01016)
UDP-Galf biosynthesis, UDP-Glc => UDP-Galf (M01004)
UDP-GlcNAc biosynthesis, GlcNAc => UDP-GlcNAc (M01003)
GDP-Man biosynthesis, Man => GDP-Man (M01015)
GDP-Man biosynthesis, Fru-6P => GDP-Man (M01000)
